Cardiolipin Biosynthesis CL(18:1(11Z)/22:5(7Z,10Z,13Z,16Z,19Z)/22:5(7Z,10Z,13Z,16Z,19Z)/20:4(5Z,8Z,11Z,14Z)) (SMP0028843, PW029720)

Organism: Homo sapiens
Category: Metabolic

Description
Cardiolipin (CL) is an important component of the inner mitochondrial membrane where it constitutes about 20% of the total lipid composition. It is essential for the optimal function of numerous enzymes that are involved in mitochondrial energy metabolism. (Wikipedia) Cardiolipin biosynthesis occurs mainly in the mitochondria, but there also exists an alternative synthesis route for CDP-diacylglycerol that takes place in the endoplasmic reticulum. This second route may supplement this pathway. All membrane-localized enzymes are coloured dark green in the image. First, dihydroxyacetone phosphate (or glycerone phosphate) from glycolysis is used by the cytosolic enzyme glycerol-3-phosphate dehydrogenase [NAD(+)] to synthesize sn-glycerol 3-phosphate. Second, the mitochondrial outer membrane enzyme glycerol-3-phosphate acyltransferase esterifies an acyl-group to the sn-1 position of sn-glycerol 3-phosphate to form 1-acyl-sn-glycerol 3-phosphate (lysophosphatidic acid or LPA). Third, the enzyme 1-acyl-sn-glycerol-3-phosphate acyltransferase converts LPA into phosphatidic acid (PA or 1,2-diacyl-sn-glycerol 3-phosphate) by esterifying an acyl-group to the sn-2 position of the glycerol backbone. PA is then transferred to the inner mitochondrial membrane to continue cardiolipin synthesis. Fourth, magnesium-dependent phosphatidate cytidylyltransferase catalyzes the conversion of PA into CDP-diacylglycerol. Fifth, CDP-diacylglycerol--glycerol-3-phosphate 3-phosphatidyltransferase synthesizes phosphatidylglycerophosphate (PGP). Sixth, phosphatidylglycerophosphatase and protein-tyrosine phosphatase dephosphorylates PGP to form phosphatidylglycerol (PG). Last, cardiolipin synthase catalyzes the synthesis of cardiolipin by transferring a phosphatidyl group from a second CDP-diacylglycerol to PG. It requires a divalent metal cation cofactor.

Proteins
Phosphatidate cytidylyltransferase 2 (CDS2, O95674); Cardiolipin synthase (CRLS1, Q9UJA2); CDP-diacylglycerol--glycerol-3-phosphate 3-phosphatidyltransferase, mitochondrial (PGS1, Q32NB8); Glycerol-3-phosphate acyltransferase 1, mitochondrial (GPAM, Q9HCL2); Glycerol-3-phosphate dehydrogenase [NAD(+)], cytoplasmic (GPD1, P21695); Phosphatidylglycerophosphatase and protein-tyrosine phosphatase 1 (PTPMT1, Q8WUK0); 1-acyl-sn-glycerol-3-phosphate acyltransferase epsilon (AGPAT5, Q9NUQ2)

Metabolites
CDP-DG(18:1(11Z)/22:5(7Z,10Z,13Z,16Z,19Z)); CDP-DG(22:5(7Z,10Z,13Z,16Z,19Z)/20:4(5Z,8Z,11Z,14Z)); CL(18:1(11Z)/22:5(7Z,10Z,13Z,16Z,19Z)/22:5(7Z,10Z,13Z,16Z,19Z)/20:4(5Z,8Z,11Z,14Z)); Clupanodonoyl-CoA; Coenzyme A; Cytidine monophosphate; Cytidine triphosphate; Dihydroxyacetone phosphate; Glycerol 3-phosphate; Hydrogen Ion; LPA(18:1(11Z)/0:0); NAD; NADH; PA(18:1(11Z)/22:5(7Z,10Z,13Z,16Z,19Z)); PG(18:1(11Z)/22:5(7Z,10Z,13Z,16Z,19Z)); PGP(18:1(11Z)/22:5(7Z,10Z,13Z,16Z,19Z)); Phosphate; Pyrophosphate; Water; cis-Vaccenoyl-CoA

Steps
1. NADH + Dihydroxyacetone phosphate + Hydrogen Ion => NAD + Glycerol 3-phosphate; catalysed by Glycerol-3-phosphate dehydrogenase [NAD(+)], cytoplasmic (GPD1)
2. Glycerol 3-phosphate + cis-Vaccenoyl-CoA => Coenzyme A + LPA(18:1(11Z)/0:0); catalysed by Glycerol-3-phosphate acyltransferase 1, mitochondrial (GPAM)
3. Clupanodonoyl-CoA + LPA(18:1(11Z)/0:0) => Coenzyme A + PA(18:1(11Z)/22:5(7Z,10Z,13Z,16Z,19Z)); catalysed by 1-acyl-sn-glycerol-3-phosphate acyltransferase epsilon (AGPAT5)
4. Cytidine triphosphate + PA(18:1(11Z)/22:5(7Z,10Z,13Z,16Z,19Z)) => CDP-DG(18:1(11Z)/22:5(7Z,10Z,13Z,16Z,19Z)) + Pyrophosphate; catalysed by Phosphatidate cytidylyltransferase 2 (CDS2); EC 2.7.7.41
5. CDP-DG(18:1(11Z)/22:5(7Z,10Z,13Z,16Z,19Z)) + Glycerol 3-phosphate => Cytidine monophosphate + PGP(18:1(11Z)/22:5(7Z,10Z,13Z,16Z,19Z)); catalysed by CDP-diacylglycerol--glycerol-3-phosphate 3-phosphatidyltransferase, mitochondrial (PGS1); EC 2.7.8.5
6. Water + PGP(18:1(11Z)/22:5(7Z,10Z,13Z,16Z,19Z)) => Phosphate + PG(18:1(11Z)/22:5(7Z,10Z,13Z,16Z,19Z)); catalysed by Phosphatidylglycerophosphatase and protein-tyrosine phosphatase 1 (PTPMT1)
7. CDP-DG(22:5(7Z,10Z,13Z,16Z,19Z)/20:4(5Z,8Z,11Z,14Z)) + PG(18:1(11Z)/22:5(7Z,10Z,13Z,16Z,19Z)) => Cytidine monophosphate + CL(18:1(11Z)/22:5(7Z,10Z,13Z,16Z,19Z)/22:5(7Z,10Z,13Z,16Z,19Z)/20:4(5Z,8Z,11Z,14Z)); catalysed by Cardiolipin synthase (CRLS1)

Linked pathways
Glycolysis via Dihydroxyacetone phosphate

References
PMID 16678169, PMID 21173190, PMID 22409430, PMID 18238778, PMID 16460752, PMID 24549054, PMID 7772607, PMID 14702039, PMID 17974005